Model Exported from COBRA Toolbox (hongzhonglu/yeast_GEM_multi_omics_analysis): Pantothenate and coa biosynthesis
Organism: Saccharomyces cerevisiae S288C
9 reactions and 10 genes.

1. 2-dehydropantoate 2-reductase (r_0019)
   2-dehydropantoate + H+ + NADPH => (R)-pantoate + NADP(+)  (cytoplasm)
   Genes: PAN5 [YHR063C]

2. pantothenate synthase (r_0843)
   (R)-pantoate + ATP + beta-alanine => (R)-pantothenate + AMP + diphosphate + H+  (cytoplasm)
   Genes: PAN6 [YIL145C]

3. pantothenate kinase (r_0842)
   (R)-pantothenate + ATP => (R)-4'-phosphopantothenic acid + ADP + H+  (cytoplasm)
   Genes: CAB1 [YDR531W]

4. phosphopantothenate-cysteine ligase (r_0905)
   (R)-4'-phosphopantothenic acid + CTP + L-cysteine => CMP + diphosphate + H+ + N-[(R)-4-phosphonopantothenoyl]-L-cysteine  (cytoplasm)
   Genes: CAB2 [YIL083C]

5. phosphopantothenoylcysteine decarboxylase (r_0906)
   H+ + N-[(R)-4-phosphonopantothenoyl]-L-cysteine => CO2 + pantetheine 4'-phosphate  (cytoplasm)
   Genes: CAB3 [YKL088W] and SIS2 [YKR072C] and VHS3 [YOR054C]

6. pantetheine-phosphate adenylyltransferase (r_0841)
   ATP + H+ + pantetheine 4'-phosphate => 3'-dephospho-CoA + diphosphate  (cytoplasm)
   Genes: CAB4 [YGR277C]

7. dephospho-CoA kinase (r_1736)
   3'-dephospho-CoA + ATP => ADP + CoA + H+  (cytoplasm)
   Genes: CAB5 [YDR196C]

8. 3-methyl-2-oxobutanoate hydroxymethyltransferase (r_0063)
   3-methyl-2-oxobutanoate + 5,10-methylenetetrahydrofolate + H2O => 2-dehydropantoate + THF  (cytoplasm)
   Genes: ECM31 [YBR176W]

9. panthetheine-phosphate adenylyltransferase (r_1997)
   ATP + H+ + pantetheine 4'-phosphate => 3'-dephospho-CoA + diphosphate  (cytoplasm)

Genes: PAN5, ECM31, CAB4, CAB1, PAN6, CAB2, CAB3, SIS2, VHS3, CAB5